Nucleotide Salvage Pathway in Escherichia coli str. K-12 substr. MG1655
Subsystem of eciML1515_batch (ecModels, model), a genome-scale metabolic model of Escherichia coli str. K-12 substr. MG1655. It holds 8 reactions and 1 gene.
The model file names no subsystems; reactions are grouped by the subsystem or pathway that their identifiers have in BiGG, VMH, KEGG or MetaCyc, so a group may be only a fragment of its pathway.

- H2O + CDP → H+ + Phosphate + CMP in the cytosol. CDP phosphohydrolase (EC 3.6.1.6, 3.6.1.5), encoded by yibQ.
- H2O + UDP → H+ + UMP + Phosphate in the cytosol. Nucleoside diphosphatase  UDP (EC 3.6.1.6, 3.6.1.5, 3.1.3.2, 3.6.1.9), encoded by yibQ.
- H2O + CMP → Alpha-D-Ribose 5-phosphate + Cytosine in the cytosol. CMP nucleosidase (EC 3.2.2.10), no gene assigned.
- H+ + DATP + H2O → Ammonium + DITP(4-) in the cytosol. DATP amine hydrolysis (spontaneous), spontaneous (no gene).
- GTP → Diphosphate + 3',5'-Cyclic GMP in the cytosol. Guanylate cyclase (EC 4.6.1.2, 4.6.1.1), no gene assigned.
- H+ + ATP + H2O → Ammonium + ITP in the cytosol. ATP amine hydrolysis (spontaneous) (EC 3.5.4.17, 3.5.4.18), spontaneous (no gene).
- H+ + H2O + GTP → XTP + Ammonium in the cytosol. GTP amine hydrolysis (spontaneous), spontaneous (no gene).
- 2 H+ + Carbamate → Ammonium + CO2 in the cytosol. Carbamate deaminase (EC 4.2.1.104, 3.5.1.110), spontaneous (no gene).